Citrate cycle (TCA cycle) in Moraxella catarrhalis
Subsystem of 480.269 (emmamglass/ProbioticsAndWomensHealth), a genome-scale metabolic model of Moraxella catarrhalis. It holds 11 reactions and 14 genes.
The model file names no subsystems; reactions are grouped by the subsystem or pathway that their identifiers have in BiGG, VMH, KEGG or MetaCyc, so a group may be only a fragment of its pathway.
Gene identifiers with a prefix, such as mcat:MC25239_00110, appear to be sequence matches in KEGG and can belong to other species.

- Succinate + Q ⇌ Fumarate + QH2 in the cytosol. Complex_II (EC 1.3.5.1), encoded by mcat:MC25239_00110 or mct:MCR_0067 or mct:MCR_0066 or mct:MCR_0069.
- L-Malate ⇌ H2O + Fumarate in the cytosol. Fumarate Hydratase (EC 4.2.1.2), encoded by mct:MCR_1744 or mcs:DR90_829.
- L-Malate + NAD ⇌ Oxaloacetate + NADH + H+ in the cytosol. Malate Dehydrogenase (Nad) (EC 1.1.1.299, 1.1.1.37), encoded by mcs:DR90_485.
- H2O + Acetyl-CoA + Oxaloacetate → CoA + H+ + Citrate in the cytosol. Citrate Synthase (EC 2.3.3.1, 2.3.3.16, 2.3.3.3), encoded by mct:MCR_0064.
- Citrate ⇌ H2O + cis-Aconitate in the cytosol. Aconitate Hydratase (EC 4.2.1.3, 4.2.1.4), encoded by nao:Y958_01255 or hyf:DTO96_101282 or mct:MCR_0394.
- cis-Aconitate + H2O ⇌ Isocitrate in the cytosol. Aconitate Hydratase, Cytoplasmic, Putative / Citrate Hydro-Lyase/Aconitase, Putative (EC 4.2.1.3), encoded by nao:Y958_01255 or hyf:DTO96_101282 or mct:MCR_0394.
- NADP + Isocitrate ⇌ NADPH + H+ + Oxalosuccinate in the cytosol. Isocitrate:Nadp+ Oxidoreductase (EC 1.1.1.42), encoded by mcat:MC25239_00350.
- Oxalosuccinate + H+ → CO2 + 2-Oxoglutarate in the cytosol. IDH (ambiguous) (EC 1.1.1.42, 4.1.1.-), encoded by mcat:MC25239_00350.
- 2-Oxoglutarate + TPP + H+ → 3-Carboxy-1-hydroxypropyl-ThPP + CO2 in the cytosol. 2-Oxoglutarate Dehydrogenase E1 Component, Putative / Oxoglutarate Decarboxylase, Putative / Alpha-Ketoglutaric Dehydrogenase, Putative (EC 1.2.4.2), encoded by mct:MCR_0071.
- 3-Carboxy-1-hydroxypropyl-ThPP + Enzyme N6-(lipoyl)lysine ⇌ TPP + S-Succinyldihydrolipoamide-E in the cytosol. 2-oxoglutarate dehydrogenase E1 component, putative / oxoglutarate decarboxylase, putative / alpha-ketoglutaric dehydrogenase, putative (EC 1.2.4.2), encoded by mct:MCR_0071.
- Succinyl-CoA + Dihydrolipoamide-E ⇌ S-Succinyldihydrolipoamide-E + CoA in the cytosol. 2-oxoacid dehydrogenase family protein (EC 2.3.1.61), encoded by mcs:DR90_11.

Genes: mcat:MC25239_00110, mct:MCR_0067, mct:MCR_0066, mct:MCR_0069, mcs:DR90_485, nao:Y958_01255, hyf:DTO96_101282, mct:MCR_0394, mct:MCR_1744, mcs:DR90_829, mcs:DR90_11, mcat:MC25239_00350, mct:MCR_0071, mct:MCR_0064